# Nucleotide metabolism - Streptomyces griseofuscus
KEGG pathway sgf01232
Organism: Streptomyces griseofuscus (Prokaryotes > Bacteria > Actinomycetota > Streptomyces)
Genes are placed on KEGG's reference pathway by orthology. The organism may not use every step.
Class: Pathway map

Deoxyribonucleotide biosynthesis, ADP/GDP/CDP/UDP => dATP/dGTP/dCTP/dUTP (module M00053, complete in this genome)
(1) ADP => dADP. dADP + Thioredoxin disulfide + H2O <=> Thioredoxin + ADP (R02017, EC 1.17.4.1). Catalysed by ribonucleoside-diphosphate reductase alpha chain: HEP81_02247, HEP81_02789; ribonucleoside-diphosphate reductase beta chain: HEP81_02790.
(2) dADP <=> dATP. ATP + dADP <=> ADP + dATP (R01137, EC 2.7.4.6). Catalysed by nucleoside-diphosphate kinase: HEP81_05173.
(3) New starting compound: GDP => dGDP. dGDP + Thioredoxin disulfide + H2O <=> GDP + Thioredoxin (R02019, EC 1.17.4.1). Catalysed by ribonucleoside-diphosphate reductase alpha chain: HEP81_02247, HEP81_02789; ribonucleoside-diphosphate reductase beta chain: HEP81_02790.
(4) dGDP <=> dGTP. ATP + dGDP <=> ADP + dGTP (R01857, EC 2.7.4.6). Catalysed by nucleoside-diphosphate kinase: HEP81_05173.
(5) New starting compound: CDP => dCDP. dCDP + Thioredoxin disulfide + H2O <=> Thioredoxin + CDP (R02024, EC 1.17.4.1). Catalysed by ribonucleoside-diphosphate reductase alpha chain: HEP81_02247, HEP81_02789; ribonucleoside-diphosphate reductase beta chain: HEP81_02790.
(6) dCDP <=> dCTP. ATP + dCDP <=> ADP + dCTP (R02326, EC 2.7.4.6). Catalysed by nucleoside-diphosphate kinase: HEP81_05173.
(7) New starting compound: UDP <=> dUDP. dUDP + Thioredoxin disulfide + H2O <=> Thioredoxin + UDP (R02018, EC 1.17.4.1). Catalysed by ribonucleoside-diphosphate reductase alpha chain: HEP81_02247, HEP81_02789; ribonucleoside-diphosphate reductase beta chain: HEP81_02790.
(8) dUDP <=> dUTP. ATP + dUDP <=> ADP + dUTP (R02331, EC 2.7.4.6). Catalysed by nucleoside-diphosphate kinase: HEP81_05173.

Pyrimidine deoxyribonucleotide biosynthesis, UDP => dTTP (module M00938, complete in this genome)
(1) UDP <=> dUDP. Reaction R02018 (HEP81_02247, HEP81_02789, HEP81_02790), as in step 7 of module M00053.
(2) dUDP <=> dUTP. Reaction R02331 (HEP81_05173), as in step 8 of module M00053.
(3) dUTP => dUMP. dUTP + H2O <=> dUMP + Diphosphate (R02100, EC 3.6.1.23). Catalysed by dUTP diphosphatase: HEP81_02184.
(4) dUMP => dTMP. dUMP + 5,10-Methylenetetrahydrofolate <=> Dihydrofolate + dTMP (R02101, EC 2.1.1.45). Catalysed by thymidylate synthase: HEP81_00216, thyA (HEP81_07692). Alternatively: 5,10-Methylenetetrahydrofolate + dUMP + NADPH + H+ <=> Tetrahydrofolate + dTMP + NADP+ (R06613, EC 2.1.1.148). Catalysed by thymidylate synthase (FAD): HEP81_02321.
(5) dTMP => dTDP. ATP + dTMP <=> ADP + dTDP (R02094, EC 2.7.4.9). Catalysed by dTMP kinase: tmk (HEP81_01774), HEP81_04714.
(6) dTDP <=> dTTP. ATP + dTDP <=> ADP + dTTP (R02093, EC 2.7.4.6). Catalysed by nucleoside-diphosphate kinase: HEP81_05173.

Guanine ribonucleotide biosynthesis, IMP => GDP,GTP (module M00050, complete in this genome)
(1) IMP => Xanthosine 5'-phosphate. IMP + NAD+ + H2O <=> Xanthosine 5'-phosphate + NADH + H+ (R01130, EC 1.1.1.205). Catalysed by IMP dehydrogenase: HEP81_03187, guaB (HEP81_03188).
(2) Xanthosine 5'-phosphate => GMP. ATP + Xanthosine 5'-phosphate + Ammonia <=> AMP + Diphosphate + GMP (R01230, EC 6.3.5.2). Catalysed by GMP synthase (glutamine-hydrolysing): HEP81_03174. Alternatively: ATP + Xanthosine 5'-phosphate + L-Glutamine + H2O <=> AMP + Diphosphate + GMP + L-Glutamate (R01231, EC 6.3.5.2). Catalysed by GMP synthase (glutamine-hydrolysing): HEP81_03174.
(3) GMP <=> GDP. ATP + GMP <=> ADP + GDP (R00332, EC 2.7.4.8). Catalysed by guanylate kinase: HEP81_02036, gmk (HEP81_06306), HEP81_08158.
(4) GDP <=> GTP. ATP + GDP <=> ADP + GTP (R00330, EC 2.7.4.6). Catalysed by nucleoside-diphosphate kinase: HEP81_05173.

Pyrimidine ribonucleotide biosynthesis, UMP => UDP/UTP,CDP/CTP (module M00052, complete in this genome)
(1) UMP <=> UDP. ATP + UMP <=> ADP + UDP (R00158, EC 2.7.4.22). Catalysed by uridylate kinase: HEP81_02415.
(2) UDP <=> UTP. ATP + UDP <=> ADP + UTP (R00156, EC 2.7.4.6). Catalysed by nucleoside-diphosphate kinase: HEP81_05173.
(3) UTP => CTP. ATP + UTP + Ammonia <=> ADP + Orthophosphate + CTP (R00571, EC 6.3.4.2). Catalysed by CTP synthase: HEP81_06001. Alternatively: ATP + UTP + L-Glutamine + H2O <=> ADP + Orthophosphate + CTP + L-Glutamate (R00573, EC 6.3.4.2). Catalysed by CTP synthase: HEP81_06001.
(4) CTP <=> CDP. ATP + CDP <=> ADP + CTP (R00570, EC 2.7.4.6). Catalysed by nucleoside-diphosphate kinase: HEP81_05173.

Adenine ribonucleotide degradation, AMP => Urate (module M00958, complete in this genome)
(1) AMP => IMP. Reaction R00181. No gene is listed for this step.
(2) IMP => Inosine. IMP + H2O <=> Inosine + Orthophosphate (R01126, EC 3.1.3.5). Catalysed by 5'-nucleotidase: HEP81_06153; 5'-nucleotidase: HEP81_04966.
(3) From the substrate of step 1: AMP => Adenosine. AMP + H2O <=> Adenosine + Orthophosphate (R00183, EC 3.1.3.5). Catalysed by 5'-nucleotidase: HEP81_06153; 5'-nucleotidase: HEP81_04966.
(4) Adenosine => Inosine. Adenosine + H2O <=> Inosine + Ammonia (R01560, EC 3.5.4.4). Catalysed by adenosine deaminase: HEP81_03069, HEP81_03287, HEP81_07029, add (HEP81_07156); purine-nucleoside/S-methyl-5'-thioadenosine phosphorylase / adenosine deaminase: pgeF (HEP81_05688).
(5) Inosine <=> Hypoxanthine. Inosine + Orthophosphate <=> Hypoxanthine + alpha-D-Ribose 1-phosphate (R01863, EC 2.4.2.1). Catalysed by purine-nucleoside phosphorylase: HEP81_03054; purine-nucleoside/S-methyl-5'-thioadenosine phosphorylase / adenosine deaminase: pgeF.
(6) Hypoxanthine => Xanthine. Hypoxanthine + NAD+ + H2O <=> Xanthine + NADH + H+ (R01768, EC 1.17.1.4). Catalysed by xanthine dehydrogenase YagR molybdenum-binding subunit: HEP81_01002, HEP81_07250; xanthine dehydrogenase YagS FAD-binding subunit: HEP81_01003, HEP81_07249; xanthine dehydrogenase YagT iron-sulfur-binding subunit: HEP81_01004, HEP81_07248.
(7) Xanthine => Urate. Xanthine + NAD+ + H2O <=> Urate + NADH + H+ (R02103, EC 1.17.1.4). Catalysed by xanthine dehydrogenase YagR molybdenum-binding subunit: HEP81_01002, HEP81_07250; xanthine dehydrogenase YagS FAD-binding subunit: HEP81_01003, HEP81_07249; xanthine dehydrogenase YagT iron-sulfur-binding subunit: HEP81_01004, HEP81_07248.

Adenine ribonucleotide biosynthesis, IMP => ADP,ATP (module M00049, complete in this genome)
(1) IMP => N6-(1,2-Dicarboxyethyl)-AMP. GTP + IMP + L-Aspartate <=> GDP + Orthophosphate + N6-(1,2-Dicarboxyethyl)-AMP (R01135, EC 6.3.4.4). Catalysed by adenylosuccinate synthase: HEP81_03670.
(2) N6-(1,2-Dicarboxyethyl)-AMP => AMP. N6-(1,2-Dicarboxyethyl)-AMP <=> Fumarate + AMP (R01083, EC 4.3.2.2). Catalysed by adenylosuccinate lyase: HEP81_06519.
(3) AMP <=> ADP. ATP + AMP <=> 2 ADP (R00127, EC 2.7.4.3). Catalysed by adenylate kinase: HEP81_03235.
(4) ADP <=> ATP. ATP + NDP <=> ADP + Nucleoside triphosphate (R00331, EC 2.7.4.6). Catalysed by nucleoside-diphosphate kinase: HEP81_05173.

Guanine ribonucleotide degradation, GMP => Urate (module M00959, partly present)
(1) GMP => Guanosine. GMP + H2O <=> Guanosine + Orthophosphate (R01227, EC 3.1.3.5). Catalysed by 5'-nucleotidase: HEP81_06153; 5'-nucleotidase: HEP81_04966.
(2) Guanosine <=> Guanine. Guanosine + Orthophosphate <=> Guanine + alpha-D-Ribose 1-phosphate (R02147, EC 2.4.2.1). Catalysed by purine-nucleoside phosphorylase: HEP81_03054; purine-nucleoside/S-methyl-5'-thioadenosine phosphorylase / adenosine deaminase: pgeF.
(3) Guanine => Xanthine. Reaction R01676. No gene is listed for this step.
(4) Xanthine => Urate. Reaction R02103 (HEP81_01002, HEP81_07250, HEP81_01003, HEP81_07249, HEP81_01004, HEP81_07248), as in step 7 of module M00958.

Further reactions
Adenine <=> AMP. AMP + Diphosphate <=> Adenine + 5-Phospho-alpha-D-ribose 1-diphosphate (R00190, EC 2.4.2.7). Catalysed by adenine phosphoribosyltransferase: HEP81_06273.
Adenine => Hypoxanthine. Adenine + H2O <=> Hypoxanthine + Ammonia (R01244, EC 3.5.4.2). Catalysed by adenine deaminase: HEP81_05236.
Hypoxanthine => IMP. IMP + Diphosphate <=> Hypoxanthine + 5-Phospho-alpha-D-ribose 1-diphosphate (R01132, EC 2.4.2.8). Catalysed by hypoxanthine phosphoribosyltransferase: HEP81_03542.
GMP => IMP. IMP + Ammonia + NADP+ <=> GMP + NADPH + H+ (R01134, EC 1.7.1.7). Catalysed by GMP reductase: HEP81_06323.
dGTP => Deoxyguanosine. dGTP + H2O <=> Deoxyguanosine + Triphosphate (R01856, EC 3.1.5.1). Catalysed by dGTPase: HEP81_05305.
dGMP => Deoxyguanosine. dGMP + H2O <=> Deoxyguanosine + Orthophosphate (R01968, EC 3.1.3.5). Catalysed by 5'-nucleotidase: HEP81_06153; 5'-nucleotidase: HEP81_04966.
Deoxyguanosine <=> Guanine. Deoxyguanosine + Orthophosphate <=> Guanine + 2-Deoxy-D-ribose 1-phosphate (R01969, EC 2.4.2.1). Catalysed by purine-nucleoside phosphorylase: HEP81_03054.
Guanine => GMP. GMP + Diphosphate <=> Guanine + 5-Phospho-alpha-D-ribose 1-diphosphate (R01229, EC 2.4.2.8). Catalysed by hypoxanthine phosphoribosyltransferase: HEP81_03542.
dGMP <=> dGDP. ATP + dGMP <=> ADP + dGDP (R02090, EC 2.7.4.8). Catalysed by guanylate kinase: HEP81_02036, gmk, HEP81_08158.
Cytosine => Uracil. Cytosine + H2O <=> Uracil + Ammonia (R00974, EC 3.5.4.1). Catalysed by cytosine/creatinine deaminase: HEP81_03304.
Uracil => UMP. UMP + Diphosphate <=> Uracil + 5-Phospho-alpha-D-ribose 1-diphosphate (R00966, EC 2.4.2.9). Catalysed by uracil phosphoribosyltransferase: HEP81_04017; pyrimidine operon attenuation protein / uracil phosphoribosyltransferase: pyrR (HEP81_06297).
UMP => Uridine. UMP + H2O <=> Uridine + Orthophosphate (R00963, EC 3.1.3.5). Catalysed by 5'-nucleotidase: HEP81_06153; 5'-nucleotidase: HEP81_04966.
Uridine => UMP. ATP + Uridine <=> ADP + UMP (R00964, EC 2.7.1.48). Catalysed by uridine kinase: HEP81_03061.
Uridine => UMP. GTP + Uridine <=> GDP + UMP (R00968, EC 2.7.1.48). Catalysed by uridine kinase: HEP81_03061.
CMP => Cytidine. CMP + H2O <=> Cytidine + Orthophosphate (R00511, EC 3.1.3.5). Catalysed by 5'-nucleotidase: HEP81_06153; 5'-nucleotidase: HEP81_04966.
Cytidine => CMP. ATP + Cytidine <=> ADP + CMP (R00513, EC 2.7.1.48). Catalysed by uridine kinase: HEP81_03061.
CMP <=> CDP. ATP + CMP <=> ADP + CDP (R00512, EC 2.7.4.25). Catalysed by CMP/dCMP kinase: HEP81_06017.
Cytidine => CMP. GTP + Cytidine <=> GDP + CMP (R00517, EC 2.7.1.48). Catalysed by uridine kinase: HEP81_03061.
Cytidine => Uridine. Cytidine + H2O <=> Uridine + Ammonia (R01878, EC 3.5.4.5). Catalysed by cytidine deaminase: HEP81_03078, HEP81_05122.
dUMP => dUDP. ATP + dUMP <=> ADP + dUDP (R02098, EC 2.7.4.9). Catalysed by dTMP kinase: tmk, HEP81_04714.
dUMP => Deoxyuridine. dUMP + H2O <=> Deoxyuridine + Orthophosphate (R02102, EC 3.1.3.5). Catalysed by 5'-nucleotidase: HEP81_06153; 5'-nucleotidase: HEP81_04966.
Deoxyuridine => dUMP. ATP + Deoxyuridine <=> ADP + dUMP (R02099, EC 2.7.1.21). Catalysed by thymidine kinase: HEP81_02200.
dCMP => Deoxycytidine. dCMP + H2O <=> Deoxycytidine + Orthophosphate (R01664, EC 3.1.3.5). Catalysed by 5'-nucleotidase: HEP81_06153; 5'-nucleotidase: HEP81_04966.
dCMP <=> dCDP. ATP + dCMP <=> ADP + dCDP (R01665, EC 2.7.4.25). Catalysed by CMP/dCMP kinase: HEP81_06017.
Deoxycytidine => Deoxyuridine. Deoxycytidine + H2O <=> Deoxyuridine + Ammonia (R02485, EC 3.5.4.5). Catalysed by cytidine deaminase: HEP81_03078, HEP81_05122.
dCTP => dUTP. dCTP + H2O <=> dUTP + Ammonia (R02325, EC 3.5.4.13). Catalysed by dCTP deaminase: HEP81_03715.
dTMP => Thymidine. dTMP + H2O <=> Thymidine + Orthophosphate (R01569, EC 3.1.3.5). Catalysed by 5'-nucleotidase: HEP81_06153; 5'-nucleotidase: HEP81_04966.
Thymidine => dTMP. ATP + Thymidine <=> ADP + dTMP (R01567, EC 2.7.1.21). Catalysed by thymidine kinase: HEP81_02200.
Thymidine <=> Thymine. Thymidine + Orthophosphate <=> Thymine + 2-Deoxy-D-ribose 1-phosphate (R01570, EC 2.4.2.4). Catalysed by thymidine phosphorylase: HEP81_03077.
dTTP => dTMP. dTTP + H2O <=> dTMP + Diphosphate (R11323, EC 3.6.1.-). Catalysed by nucleoside triphosphate pyrophosphatase: HEP81_03048.
Adenosine <=> AMP. ATP + Adenosine <=> ADP + AMP (R00185, EC 2.7.1.20). Catalysed by adenosine kinase: HEP81_05612, HEP81_07927.
Adenosine <=> Adenine. Adenosine + Orthophosphate <=> Adenine + alpha-D-Ribose 1-phosphate (R01561, EC 2.4.2.1). Catalysed by purine-nucleoside phosphorylase: HEP81_03054; purine-nucleoside/S-methyl-5'-thioadenosine phosphorylase / adenosine deaminase: pgeF.
Xanthine => Xanthosine 5'-phosphate. Xanthosine 5'-phosphate + Diphosphate <=> Xanthine + 5-Phospho-alpha-D-ribose 1-diphosphate (R02142, EC 2.4.2.8). Catalysed by hypoxanthine phosphoribosyltransferase: HEP81_03542.
Xanthosine 5'-phosphate => Xanthosine. Xanthosine 5'-phosphate + H2O <=> Xanthosine + Orthophosphate (R02719, EC 3.1.3.5). Catalysed by 5'-nucleotidase: HEP81_06153; 5'-nucleotidase: HEP81_04966.
Xanthosine <=> Xanthine. Xanthosine + Orthophosphate <=> Xanthine + alpha-D-Ribose 1-phosphate (R02297, EC 2.4.2.1). Catalysed by purine-nucleoside phosphorylase: HEP81_03054.
UTP => UMP. UTP + H2O <=> UMP + Diphosphate (R00662, EC 3.6.1.-). Catalysed by nucleoside triphosphate pyrophosphatase: HEP81_03048.
CTP => CMP. CTP + H2O <=> CMP + Diphosphate (R00515, EC 3.6.1.-). Catalysed by nucleoside triphosphate pyrophosphatase: HEP81_03048.
XTP => Xanthosine 5'-phosphate. XTP + H2O <=> Xanthosine 5'-phosphate + Diphosphate (R02720, EC 3.6.1.66). Catalysed by XTP/dITP diphosphohydrolase: HEP81_04933.
dIDP <=> dITP. ATP + dIDP <=> ADP + dITP (R03530, EC 2.7.4.6). Catalysed by nucleoside-diphosphate kinase: HEP81_05173.
dITP => 2'-Deoxyinosine 5'-phosphate. dITP + H2O <=> 2'-Deoxyinosine 5'-phosphate + Diphosphate (R03531, EC 3.6.1.66). Catalysed by XTP/dITP diphosphohydrolase: HEP81_04933.
2'-Deoxyinosine 5'-phosphate => Deoxyinosine. 2'-Deoxyinosine 5'-phosphate + H2O <=> Deoxyinosine + Orthophosphate (R12958, EC 3.1.3.5). Catalysed by 5'-nucleotidase: HEP81_06153; 5'-nucleotidase: HEP81_04966.
Deoxyinosine <=> Hypoxanthine. Deoxyinosine + Orthophosphate <=> Hypoxanthine + 2-Deoxy-D-ribose 1-phosphate (R02748, EC 2.4.2.1). Catalysed by purine-nucleoside phosphorylase: HEP81_03054.
IDP <=> ITP. ATP + IDP <=> ADP + ITP (R00722, EC 2.7.4.6). Catalysed by nucleoside-diphosphate kinase: HEP81_05173.
dAMP <=> dADP. ATP + dAMP <=> ADP + dADP (R01547, EC 2.7.4.3). Catalysed by adenylate kinase: HEP81_03235.
dAMP => Deoxyadenosine. dAMP + H2O <=> Deoxyadenosine + Orthophosphate (R02088, EC 3.1.3.5). Catalysed by 5'-nucleotidase: HEP81_06153; 5'-nucleotidase: HEP81_04966.
Deoxyadenosine => Deoxyinosine. Deoxyadenosine + H2O <=> Deoxyinosine + Ammonia (R02556, EC 3.5.4.4). Catalysed by adenosine deaminase: HEP81_03069, HEP81_03287, HEP81_07029, add.
Deoxyadenosine <=> Adenine. Deoxyadenosine + Orthophosphate <=> Adenine + 2-Deoxy-D-ribose 1-phosphate (R02557, EC 2.4.2.1). Catalysed by purine-nucleoside phosphorylase: HEP81_03054.

Modules complete in this genome
Adenine ribonucleotide biosynthesis, IMP => ADP,ATP (M00049)
Guanine ribonucleotide biosynthesis, IMP => GDP,GTP (M00050)
Pyrimidine ribonucleotide biosynthesis, UMP => UDP/UTP,CDP/CTP (M00052)
Deoxyribonucleotide biosynthesis, ADP/GDP/CDP/UDP => dATP/dGTP/dCTP/dUTP (M00053)
Pyrimidine deoxyribonucleotide biosynthesis, UDP => dTTP (M00938)
Adenine ribonucleotide degradation, AMP => Urate (M00958)
